choline biosynthesis III in an organism or community that the file does not name
Subsystem of MGYG000314508.gff (ParkinsonLab/ChickenGIT_modeling), a genome-scale metabolic model of an organism or community that the file does not name. It holds 4 reactions and 1 gene.
The model file names no subsystems; reactions are grouped by the subsystem or pathway that their identifiers have in BiGG, VMH, KEGG or MetaCyc, so a group may be only a fragment of its pathway.

- CDPcholine + 1,2-Diacyl-sn-glycerol -> H+ + CMP + Lecithin in the cytosol. CDP-choline:1,2-diacyl-sn-glycerol cholinephosphotransferase (EC 2.7.8.2, 2.7.8.16), encoded by MGYG000314508_2_56544_57425.
- CDPcholine + 1-Alkyl-2-acetyl-sn-glycerol <-> H+ + CMP + 2-Acetyl-1-alkyl-sn-glycero-3-phosphocholine in the cytosol. CDP-choline:1-alkyl-2-acetylglycerol cholinephosphotransferase (EC 2.7.8.2, 2.7.8.16), encoded by MGYG000314508_2_56544_57425.
- 1,2-Diacyl-sn-glycerol + CMP-2-trimethylaminoethylphosphonate <-> H+ + CMP + Diacylglyceryl-2-trimethylaminoethylphosphonate in the cytosol. CMP-N-trimethyl-2-aminoethylphosphonate:1,2-diacylglycerol cholinephosphotransferase (EC 2.7.8.2, 2.7.8.16), encoded by MGYG000314508_2_56544_57425.
- CDPcholine + 1-Alkyl-2-acylglycerol <-> H+ + CMP + 1-Radyl-2-acyl-sn-glycero-3-phosphocholine in the cytosol. rxn07266 (EC 2.7.8.2, 2.7.8.16), encoded by MGYG000314508_2_56544_57425.